Path2Models BMID000000140653: D-Alanine metabolism
Organism: Shigella flexneri 2a str. 301
2 reactions and 7 genes.
The model assigns no subsystems; reactions are grouped by the KEGG pathway of their KEGG reaction, so a group may be only a fragment of its pathway. Arrows are two-way because the pipeline did not curate directions.

1. D-alanine:D-alanine ligase (ADP-forming), EC 6.3.2.4
   H(+) + D-alanyl-D-alanine + ADP + phosphate ⇌ 2 D-alanine zwitterion + ATP  (intracellular)
   Genes: ddl [SF0089] or ddl [SF0232] or MetaCyc_GD39_218059_MONOMER or MetaCyc_GD39_218210_MONOMER

2. alanine racemase, EC 5.1.1.1
   D-alanine zwitterion ⇌ L-alanine zwitterion  (intracellular)
   Genes: dadX [SF1179] or alr [SF4152] or MetaCyc_GD39_219181_MONOMER or MetaCyc_GD39_222175_MONOMER

Genes: ddl, MetaCyc_GD39_218059_MONOMER, MetaCyc_GD39_218210_MONOMER, dadX, alr, MetaCyc_GD39_219181_MONOMER, MetaCyc_GD39_222175_MONOMER